EMBL GEMs Risungbinella massiliensis GD1: Glycerophospholipid metabolism
Organism: Risungbinella massiliensis GD1
98 reactions and 14 genes.
The model file names no subsystems; reactions are grouped by the subsystem or pathway that their identifiers have in BiGG, VMH, KEGG or MetaCyc, so a group may be only a fragment of its pathway.

reaction | equation | compartment | EC | gene rule | PMID
ACPPAT120: Acyl-(acyl carrier protein):phosphate acyltransferase (C12:0) | Dodecanoyl-ACP (n-C12:0ACP) + H+ + Phosphate -> Acyl carrier protein + Dodecanoly-phosphate (n-C12:0) | cytosol | - | WP_044642588.1 | -
APG3PAT120: Acyl-phosphate:glycerol-3-phosphate acyltransferase (C12:0) | Dodecanoly-phosphate (n-C12:0) + Glycerol 3-phosphate -> 1-dodecanoyl-sn-glycerol 3-phosphate + H+ + Phosphate | cytosol | - | WP_044640253.1 | -
AGPAT120: 1-tetradecanoyl-sn-glycerol 3-phosphate O-acyltransferase (n-C12:0) | 1-dodecanoyl-sn-glycerol 3-phosphate + Dodecanoyl-ACP (n-C12:0ACP) -> Acyl carrier protein + 1,2-didodecanoyl-sn-glycerol 3-phosphate | cytosol | 2.3.1.51 | - | -
DASYN120: CDP-diacylglycerol synthetase (n-C12:0) | CTP + H+ + 1,2-didodecanoyl-sn-glycerol 3-phosphate -> CDP-1,2-didodecanoylglycerol + Diphosphate | cytosol | 2.7.7.41 | WP_044641168.1 or WP_044642694.1 | -
PSSA120: Phosphatidylserine syntase (n-C12:0) | CDP-1,2-didodecanoylglycerol + L-Serine -> CMP + H+ + Phosphatidylserine (didodecanoyl, n-C12:0) | cytosol | 2.7.8.8 | WP_044641855.1 | -
PSD120: Phosphatidylserine decarboxylase (n-C12:0) | H+ + Phosphatidylserine (didodecanoyl, n-C12:0) -> CO2 + Phosphatidylethanolamine (didodecanoyl, n-C12:0) | cytosol | 4.1.1.65 | WP_044642244.1 | -
ACPPAT140: Acyl-(acyl carrier protein):phosphate acyltransferase (C14:0) | H+ + Myristoyl-ACP (n-C14:0ACP) + Phosphate -> Acyl carrier protein + Tetradecanoyl-phosphate (n-C14:0) | cytosol | - | WP_044642588.1 | -
APG3PAT140: Acyl-phosphate:glycerol-3-phosphate acyltransferase (C14:0) | Glycerol 3-phosphate + Tetradecanoyl-phosphate (n-C14:0) -> 1-tetradecanoyl-sn-glycerol 3-phosphate + H+ + Phosphate | cytosol | - | WP_044640253.1 | -
AGPAT140: 1-tetradecanoyl-sn-glycerol 3-phosphate O-acyltransferase (n-C14:0) | 1-tetradecanoyl-sn-glycerol 3-phosphate + Myristoyl-ACP (n-C14:0ACP) -> Acyl carrier protein + 1,2-ditetradecanoyl-sn-glycerol 3-phosphate | cytosol | 2.3.1.51 | - | -
DASYN140: CDP-diacylglycerol synthetase (n-C14:0) | CTP + H+ + 1,2-ditetradecanoyl-sn-glycerol 3-phosphate -> CDP-1,2-ditetradecanoylglycerol + Diphosphate | cytosol | 2.7.7.41 | WP_044641168.1 or WP_044642694.1 | -
PGSA140: Phosphatidylglycerol synthase (n-C14:0) | CDP-1,2-ditetradecanoylglycerol + Glycerol 3-phosphate -> CMP + H+ + Phosphatidylglycerophosphate (ditetradecanoyl, n-C14:0) | cytosol | - | WP_082050475.1 | -
PGPP140: Phosphatidylglycerol phosphate phosphatase (n-C14:0) | H2O + Phosphatidylglycerophosphate (ditetradecanoyl, n-C14:0) -> Phosphatidylglycerol (ditetradecanoyl, n-C14:0) + Phosphate | cytosol | - | - | -
PSSA140: Phosphatidylserine syntase (n-C14:0) | CDP-1,2-ditetradecanoylglycerol + L-Serine -> CMP + H+ + Phosphatidylserine (ditetradecanoyl, n-C14:0) | cytosol | - | WP_044641855.1 | -
PSD140: Phosphatidylserine decarboxylase (n-C14:0) | H+ + Phosphatidylserine (ditetradecanoyl, n-C14:0) -> CO2 + Phosphatidylethanolamine (ditetradecanoyl, n-C14:0) | cytosol | - | WP_044642244.1 | -
ACPPAT141: Acyl-(acyl carrier protein):phosphate acyltransferase (C14:1) | H+ + Phosphate + Cis-tetradec-7-enoyl-[acyl-carrier protein] (n-C14:1) -> Acyl carrier protein + Tetradecanoyl-phosphate (n-C14:1) | cytosol | - | WP_044642588.1 | -
APG3PAT141: Acyl-phosphate:glycerol-3-phosphate acyltransferase (C14:1) | Glycerol 3-phosphate + Tetradecanoyl-phosphate (n-C14:1) -> 1-tetradec-7-enoyl-sn-glycerol 3-phosphate + H+ + Phosphate | cytosol | - | WP_044640253.1 | -
AGPAT141: 1-tetradec-7-enoyl-sn-glycerol 3-phosphate O-acyltransferase (n-C14:1) | 1-tetradec-7-enoyl-sn-glycerol 3-phosphate + Cis-tetradec-7-enoyl-[acyl-carrier protein] (n-C14:1) -> Acyl carrier protein + 1,2-ditetradec-7-enoyl-sn-glycerol 3-phosphate | cytosol | 2.3.1.51 | - | -
DASYN141: CDP-diacylglycerol synthetase (n-C14:1) | CTP + H+ + 1,2-ditetradec-7-enoyl-sn-glycerol 3-phosphate -> CDP-1,2-ditetradec-7-enoylglycerol + Diphosphate | cytosol | 2.7.7.41 | WP_044641168.1 | -
PGSA141: Phosphatidylglycerol synthase (n-C14:1) | CDP-1,2-ditetradec-7-enoylglycerol + Glycerol 3-phosphate -> CMP + H+ + Phosphatidylglycerophosphate (ditetradec-7-enoyl, n-C14:1) | cytosol | - | WP_082050475.1 | -
PSSA141: Phosphatidylserine syntase (n-C14:1) | CDP-1,2-ditetradec-7-enoylglycerol + L-Serine -> CMP + H+ + Phosphatidylserine (ditetradec-7-enoyl, n-C14:1) | cytosol | - | WP_044641855.1 | -
PSD141: Phosphatidylserine decarboxylase (n-C14:1) | H+ + Phosphatidylserine (ditetradec-7-enoyl, n-C14:1) -> CO2 + Phosphatidylethanolamine (ditetradec-7-enoyl, n-C14:1) | cytosol | - | WP_044642244.1 | -
ACPPAT160: Acyl-(acyl carrier protein):phosphate acyltransferase (C16:0) | H+ + Palmitoyl-ACP (n-C16:0ACP) + Phosphate -> Acyl carrier protein + Hexadecanoyl-phosphate (n-C16:0) | cytosol | - | WP_044642588.1 | -
APG3PAT160: Acyl-phosphate:glycerol-3-phosphate acyltransferase (C16:0) | Glycerol 3-phosphate + Hexadecanoyl-phosphate (n-C16:0) -> 1-hexadecanoyl-sn-glycerol 3-phosphate + H+ + Phosphate | cytosol | - | WP_044640253.1 | -
AGPAT160: 1-hexadecanoyl-sn-glycerol 3-phosphate O-acyltransferase (n-C16:0) | 1-hexadecanoyl-sn-glycerol 3-phosphate + Palmitoyl-ACP (n-C16:0ACP) -> Acyl carrier protein + 1,2-dihexadecanoyl-sn-glycerol 3-phosphate | cytosol | 2.3.1.51 | WP_044640257.1 or WP_052807335.1 | -
DASYN160: CDP-diacylglycerol synthetase (n-C16:0) | CTP + H+ + 1,2-dihexadecanoyl-sn-glycerol 3-phosphate -> CDP-1,2-dihexadecanoylglycerol + Diphosphate | cytosol | 2.7.7.41 | WP_044641168.1 or WP_044642694.1 | -
PSSA160: Phosphatidylserine syntase (n-C16:0) | CDP-1,2-dihexadecanoylglycerol + L-Serine -> CMP + H+ + Phosphatidylserine (dihexadecanoyl, n-C16:0) | cytosol | 2.7.8.8 | WP_044641855.1 | -
PSD160: Phosphatidylserine decarboxylase (n-C16:0) | H+ + Phosphatidylserine (dihexadecanoyl, n-C16:0) -> CO2 + Phosphatidylethanolamine (dihexadecanoyl, n-C16:0) | cytosol | 4.1.1.65 | WP_044642244.1 | -
ACPPAT161: Acyl-(acyl carrier protein):phosphate acyltransferase (C16:1) | H+ + Cis-hexadec-9-enoyl-[acyl-carrier protein] (n-C16:1) + Phosphate -> Acyl carrier protein + Hexadecanoyl-phosphate (n-C16:1) | cytosol | - | WP_044642588.1 | -
APG3PAT161: Acyl-phosphate:glycerol-3-phosphate acyltransferase (C16:1) | Glycerol 3-phosphate + Hexadecanoyl-phosphate (n-C16:1) -> 1-hexadec-9-enoyl-sn-glycerol 3-phosphate + H+ + Phosphate | cytosol | - | WP_044640253.1 | -
AGPAT161: 1-hexadec-7-enoyl-sn-glycerol 3-phosphate O-acyltransferase (n-C16:1) | 1-hexadec-9-enoyl-sn-glycerol 3-phosphate + Cis-hexadec-9-enoyl-[acyl-carrier protein] (n-C16:1) -> Acyl carrier protein + 1,2-dihexadec-9-enoyl-sn-glycerol 3-phosphate | cytosol | 2.3.1.51 | WP_044640257.1 | -
DASYN161: CDP-diacylglycerol synthetase (n-C16:1) | CTP + H+ + 1,2-dihexadec-9-enoyl-sn-glycerol 3-phosphate -> CDP-1,2-dihexadec-9-enoylglycerol + Diphosphate | cytosol | 2.7.7.41 | WP_044641168.1 or WP_044642694.1 | -
PGSA161: Phosphatidylglycerol synthase (n-C16:1) | CDP-1,2-dihexadec-9-enoylglycerol + Glycerol 3-phosphate -> CMP + H+ + Phosphatidylglycerophosphate (dihexadec-9-enoyl, n-C16:1) | cytosol | 2.7.8.5 | WP_082050475.1 | -
PGPP161: Phosphatidylglycerol phosphate phosphatase (n-C16:1) | H2O + Phosphatidylglycerophosphate (dihexadec-9-enoyl, n-C16:1) -> Phosphatidylglycerol (dihexadec-9-enoyl, n-C16:1) + Phosphate | cytosol | 3.1.3.27 | - | -
PSSA161: Phosphatidylserine syntase (n-C16:1) | CDP-1,2-dihexadec-9-enoylglycerol + L-Serine -> CMP + H+ + Phosphatidylserine (dihexadec-9-enoyl, n-C16:1) | cytosol | 2.7.8.8 | WP_044641855.1 | -
PSD161: Phosphatidylserine decarboxylase (n-C16:1) | H+ + Phosphatidylserine (dihexadec-9-enoyl, n-C16:1) -> CO2 + Phosphatidylethanolamine (dihexadec-9enoyl, n-C16:1) | cytosol | 4.1.1.65 | WP_044642244.1 | -
ACPPAT180: Acyl-(acyl carrier protein):phosphate acyltransferase (C18:0) | H+ + Octadecanoyl-ACP (n-C18:0ACP) + Phosphate -> Acyl carrier protein + Octadecanoyl-phosphate (n-C18:0) | cytosol | - | WP_044642588.1 | -
APG3PAT180: Acyl-phosphate:glycerol-3-phosphate acyltransferase (C18:0) | Glycerol 3-phosphate + Octadecanoyl-phosphate (n-C18:0) -> 1-octadecanoyl-sn-glycerol 3-phosphate + H+ + Phosphate | cytosol | - | WP_044640253.1 | -
AGPAT180: 1-octadecanoyl-sn-glycerol 3-phosphate O-acyltransferase (n-C18:0) | 1-octadecanoyl-sn-glycerol 3-phosphate + Octadecanoyl-ACP (n-C18:0ACP) -> Acyl carrier protein + 1,2-dioctadecanoyl-sn-glycerol 3-phosphate | cytosol | 2.3.1.51 | WP_044640257.1 | -
DASYN180: CDP-diacylglycerol synthetase (n-C18:0) | CTP + H+ + 1,2-dioctadecanoyl-sn-glycerol 3-phosphate -> CDP-1,2-dioctadecanoylglycerol + Diphosphate | cytosol | 2.7.7.41 | WP_044641168.1 or WP_044642694.1 | -
PGSA180: Phosphatidylglycerol synthase (n-C18:0) | CDP-1,2-dioctadecanoylglycerol + Glycerol 3-phosphate -> CMP + H+ + Phosphatidylglycerophosphate (dioctadecanoyl, n-C18:0) | cytosol | 2.7.8.5 | WP_082050475.1 | -
PSSA180: Phosphatidylserine syntase (n-C18:0) | CDP-1,2-dioctadecanoylglycerol + L-Serine -> CMP + H+ + Phosphatidylserine (dioctadecanoyl, n-C18:0) | cytosol | 2.7.8.8 | WP_044641855.1 | -
PSD180: Phosphatidylserine decarboxylase (n-C18:0) | H+ + Phosphatidylserine (dioctadecanoyl, n-C18:0) -> CO2 + Phosphatidylethanolamine (dioctadecanoyl, n-C18:0) | cytosol | 4.1.1.65 | WP_044642244.1 | -
ACPPAT181: Acyl-(acyl carrier protein):phosphate acyltransferase (C18:1) | H+ + Cis-octadec-11-enoyl-[acyl-carrier protein] (n-C18:1) + Phosphate -> Acyl carrier protein + Octadecanoyl-phosphate (n-C18:1) | cytosol | - | WP_044642588.1 | -
APG3PAT181: Acyl-phosphate:glycerol-3-phosphate acyltransferase (C18:1) | Glycerol 3-phosphate + Octadecanoyl-phosphate (n-C18:1) -> 1-octadec-11-enoyl-sn-glycerol 3-phosphate + H+ + Phosphate | cytosol | - | WP_044640253.1 | -
AGPAT181: 1-octadec-7-enoyl-sn-glycerol 3-phosphate O-acyltransferase (n-C18:1) | 1-octadec-11-enoyl-sn-glycerol 3-phosphate + Cis-octadec-11-enoyl-[acyl-carrier protein] (n-C18:1) -> Acyl carrier protein + 1,2-dioctadec-11-enoyl-sn-glycerol 3-phosphate | cytosol | 2.3.1.51 | WP_044640257.1 | -
DASYN181: CDP-diacylglycerol synthetase (n-C18:1) | CTP + H+ + 1,2-dioctadec-11-enoyl-sn-glycerol 3-phosphate -> CDP-1,2-dioctadec-11-enoylglycerol + Diphosphate | cytosol | 2.7.7.41 | WP_044641168.1 or WP_044642694.1 | -
PGSA181: Phosphatidylglycerol synthase (n-C18:1) | CDP-1,2-dioctadec-11-enoylglycerol + Glycerol 3-phosphate -> CMP + H+ + Phosphatidylglycerophosphate (dioctadec-11-enoyl, n-C18:1) | cytosol | 2.7.8.5 | WP_082050475.1 | -
PGPP181: Phosphatidylglycerol phosphate phosphatase (n-C18:1) | H2O + Phosphatidylglycerophosphate (dioctadec-11-enoyl, n-C18:1) -> Phosphatidylglycerol (dioctadec-11-enoyl, n-C18:1) + Phosphate | cytosol | 3.1.3.27 | - | -
PSSA181: Phosphatidylserine syntase (n-C18:1) | CDP-1,2-dioctadec-11-enoylglycerol + L-Serine -> CMP + H+ + Phosphatidylserine (dioctadec-11-enoyl, n-C18:1) | cytosol | 2.7.8.8 | WP_044641855.1 | -
PSD181: Phosphatidylserine decarboxylase (n-C18:1) | H+ + Phosphatidylserine (dioctadec-11-enoyl, n-C18:1) -> CO2 + Phosphatidylethanolamine (dioctadec-11-enoyl, n-C18:1) | cytosol | 4.1.1.65 | WP_044642244.1 | -
DAGK141: Diacylglycerol kinase (n-C14:1) | 1,2-Diacyl-sn-glycerol (ditetradec-7-enoyl, n-C14:1) + ATP -> ADP + H+ + 1,2-ditetradec-7-enoyl-sn-glycerol 3-phosphate | cytosol | - | - | -
DAGK181: Diacylglycerol kinase (n-C18:1) | 1,2-Diacyl-sn-glycerol (dioctadec-11-enoyl, n-C18:1) + ATP -> ADP + H+ + 1,2-dioctadec-11-enoyl-sn-glycerol 3-phosphate | cytosol | - | WP_044642383.1 | -
LPLIPAL2E141: Lysophospholipase L2 (2-acylglycerophosphoethanolamine, n-C14:1) | 2-Acyl-sn-glycero-3-phosphoethanolamine (n-C14:1) + H2O -> Sn-Glycero-3-phosphoethanolamine + H+ + Tetradecenoate (n-C14:1) | cytosol | - | - | -
GPDDA2: Glycerophosphodiester phosphodiesterase (Glycerophosphoethanolamine) | Sn-Glycero-3-phosphoethanolamine + H2O -> Ethanolamine + Glycerol 3-phosphate + H+ | cytosol | 3.1.4.46 | WP_044642446.1 | -
G3PAT120: Glycerol-3-phosphate acyltransferase (C12:0) | Dodecanoyl-ACP (n-C12:0ACP) + Glycerol 3-phosphate -> 1-dodecanoyl-sn-glycerol 3-phosphate + Acyl carrier protein | cytosol | 2.3.1.15 | WP_044642588.1 | -
G3PAT140: Glycerol-3-phosphate acyltransferase (C14:0) | Glycerol 3-phosphate + Myristoyl-ACP (n-C14:0ACP) -> 1-tetradecanoyl-sn-glycerol 3-phosphate + Acyl carrier protein | cytosol | 2.3.1.15 | WP_044642588.1 | -
G3PAT160: Glycerol-3-phosphate acyltransferase (C16:0) | Glycerol 3-phosphate + Palmitoyl-ACP (n-C16:0ACP) -> 1-hexadecanoyl-sn-glycerol 3-phosphate + Acyl carrier protein | cytosol | 2.3.1.15 | WP_044642588.1 | -
G3PAT161: Glycerol-3-phosphate acyltransferase (C16:1) | Glycerol 3-phosphate + Cis-hexadec-9-enoyl-[acyl-carrier protein] (n-C16:1) -> 1-hexadec-9-enoyl-sn-glycerol 3-phosphate + Acyl carrier protein | cytosol | 2.3.1.15 | WP_044642588.1 | -
G3PAT180: Glycerol-3-phosphate acyltransferase (C18:0) | Glycerol 3-phosphate + Octadecanoyl-ACP (n-C18:0ACP) -> 1-octadecanoyl-sn-glycerol 3-phosphate + Acyl carrier protein | cytosol | 2.3.1.15 | WP_044642588.1 | -
G3PAT181: Glycerol-3-phosphate acyltransferase (C18:1) | Glycerol 3-phosphate + Cis-octadec-11-enoyl-[acyl-carrier protein] (n-C18:1) -> 1-octadec-11-enoyl-sn-glycerol 3-phosphate + Acyl carrier protein | cytosol | 2.3.1.15 | WP_044642588.1 | -
G3PD1: Glycerol-3-phosphate dehydrogenase (NAD) | Glycerol 3-phosphate + NAD+ <-> Dihydroxyacetone phosphate + H+ + NADH | cytosol | 1.1.1.94 | WP_044640252.1 | -
G3PD4: Glycerol 3 phosphate dehydrogenase  menaquinone 7 | Glycerol 3-phosphate + Menaquinone 7 -> Dihydroxyacetone phosphate + Menaquinol 7 | cytosol | - | WP_044640211.1 | -
2AGPGAT141: 2-acyl-glycerophospho-glycerol acyltransferase (n-C14:1) | 2-Acyl-sn-glycero-3-phosphoglycerol (n-C14:1) + ATP + Tetradecenoate (n-C14:1) -> AMP + Phosphatidylglycerol (ditetradec-7-enoyl, n-C14:1) + Diphosphate | cytosol | - | - | -
LPLIPAL2E160: Lysophospholipase L2 (2-acylglycerophosphoethanolamine, n-C16:0) | 2-Acyl-sn-glycero-3-phosphoethanolamine (n-C16:0) + H2O -> Sn-Glycero-3-phosphoethanolamine + H+ + Hexadecanoate (n-C16:0) | cytosol | 3.1.1.5 | WP_044640483.1 | -
LPLIPAL2E161: Lysophospholipase L2 (2-acylglycerophosphoethanolamine, n-C16:1) | 2-Acyl-sn-glycero-3-phosphoethanolamine (n-C16:1) + H2O -> Sn-Glycero-3-phosphoethanolamine + H+ + Hexadecenoate (n-C16:1) | cytosol | - | - | -
LPLIPAL2E180: Lysophospholipase L2 (2-acylglycerophosphoethanolamine, n-C18:0) | 2-Acyl-sn-glycero-3-phosphoethanolamine (n-C18:0) + H2O -> Sn-Glycero-3-phosphoethanolamine + H+ + Octadecanoate (n-C18:0) | cytosol | 3.1.1.5 | WP_044640483.1 | -
2AGPGAT180: 2-acyl-glycerophospho-glycerol acyltransferase (n-C18:0) | 2-Acyl-sn-glycero-3-phosphoglycerol (n-C18:0) + ATP + Octadecanoate (n-C18:0) -> AMP + Phosphatidylglycerol (dioctadecanoyl, n-C18:0) + Diphosphate | cytosol | - | - | -
LPLIPAL2E181: Lysophospholipase L2 (2-acylglycerophosphoethanolamine, n-C18:1) | 2-Acyl-sn-glycero-3-phosphoethanolamine (n-C18:1) + H2O -> Sn-Glycero-3-phosphoethanolamine + H+ + Octadecenoate (n-C18:1) | cytosol | - | - | -
LPLIPAL2G181: Lysophospholipase L2 (2-acylglycerophosphoglycerol, n-C18:1) | 2-Acyl-sn-glycero-3-phosphoglycerol (n-C18:1) + H2O -> Glycerophosphoglycerol + H+ + Octadecenoate (n-C18:1) | cytosol | - | - | -
GPDDA4: Glycerophosphodiester phosphodiesterase (Glycerophosphoglycerol) | Glycerophosphoglycerol + H2O -> Glycerol + Glycerol 3-phosphate + H+ | cytosol | 3.1.4.46 | WP_044642446.1 | -
PAPA181pp: Phosphatidate phosphatase (periplasmic, n-C18:1) | H2O + 1,2-dioctadec-11-enoyl-sn-glycerol 3-phosphate -> 1,2-Diacyl-sn-glycerol (dioctadec-11-enoyl, n-C18:1) + Phosphate | periplasm | - | - | -
PGPP141pp: Phosphatidylglycerol phosphate phosphatase (periplasm, n-C14:1) | H2O + Phosphatidylglycerophosphate (ditetradec-7-enoyl, n-C14:1) -> Phosphatidylglycerol (ditetradec-7-enoyl, n-C14:1) + Phosphate | periplasm | - | - | -
CLPNS141pp: Cardiolipin synthase (periplasmic, n-C14:1) | 2 Phosphatidylglycerol (ditetradec-7-enoyl, n-C14:1) <-> Cardiolipin (tetratetradec-7-enoyl, n-C14:1) + Glycerol | periplasm | - | - | -
CLPNH141pp: Cardiolipin hydrolase (periplasm, n-C14:1) | Cardiolipin (tetratetradec-7-enoyl, n-C14:1) + H2O -> H+ + 1,2-ditetradec-7-enoyl-sn-glycerol 3-phosphate + Phosphatidylglycerol (ditetradec-7-enoyl, n-C14:1) | periplasm | - | - | -
PAPA141pp: Phosphatidate phosphatase (periplasmic, n-C14:1) | H2O + 1,2-ditetradec-7-enoyl-sn-glycerol 3-phosphate -> 1,2-Diacyl-sn-glycerol (ditetradec-7-enoyl, n-C14:1) + Phosphate | periplasm | - | - | -
PLIPA1G141pp: Phospholipase A1 (phosphatidylglycerol, n-C14:1) (periplasm) | H2O + Phosphatidylglycerol (ditetradec-7-enoyl, n-C14:1) -> 2-Acyl-sn-glycero-3-phosphoglycerol (n-C14:1) + H+ + Tetradecenoate (n-C14:1) | periplasm | - | - | -
PGPP180pp: Phosphatidylglycerol phosphate phosphatase (periplasm, n-C18:0) | H2O + Phosphatidylglycerophosphate (dioctadecanoyl, n-C18:0) -> Phosphatidylglycerol (dioctadecanoyl, n-C18:0) + Phosphate | periplasm | 3.1.3.27 | - | -
PLIPA1G180pp: Phospholipase A1 (phosphatidylglycerol, n-C18:0) (periplasm) | H2O + Phosphatidylglycerol (dioctadecanoyl, n-C18:0) -> 2-Acyl-sn-glycero-3-phosphoglycerol (n-C18:0) + H+ + Octadecanoate (n-C18:0) | periplasm | - | - | -
PLIPA2G180pp: Phospholipase A2 (phosphatidylglycerol, n-C18:0) (periplasm) | H2O + Phosphatidylglycerol (dioctadecanoyl, n-C18:0) -> 1-Acyl-sn-glycero-3-phosphoglycerol (n-C18:0) + H+ + Octadecanoate (n-C18:0) | periplasm | - | - | -
LPLIPAL1G180pp: Lysophospholipase L1 (2-acylglycerophosphoglycerol, n-C18:0) (periplasm) | 1-Acyl-sn-glycero-3-phosphoglycerol (n-C18:0) + H2O -> Glycerophosphoglycerol + H+ + Octadecanoate (n-C18:0) | periplasm | - | - | -
PLIPA1E141pp: Phospholipase A1 (phosphatidylethanolamine, n-C14:1) (periplasm) | H2O + Phosphatidylethanolamine (ditetradec-7-enoyl, n-C14:1) -> 2-Acyl-sn-glycero-3-phosphoethanolamine (n-C14:1) + H+ + Tetradecenoate (n-C14:1) | periplasm | - | - | -
PLIPA1E160pp: Phospholipase A1 (phosphatidylethanolamine, n-C16:0) (periplasm) | H2O + Phosphatidylethanolamine (dihexadecanoyl, n-C16:0) -> 2-Acyl-sn-glycero-3-phosphoethanolamine (n-C16:0) + H+ + Hexadecanoate (n-C16:0) | periplasm | 3.1.1.32 | - | -
PLIPA1E161pp: Phospholipase A1 (phosphatidylethanolamine, n-C16:1) (periplasm) | H2O + Phosphatidylethanolamine (dihexadec-9enoyl, n-C16:1) -> 2-Acyl-sn-glycero-3-phosphoethanolamine (n-C16:1) + H+ + Hexadecenoate (n-C16:1) | periplasm | - | - | -
PLIPA1E180pp: Phospholipase A1 (phosphatidylethanolamine, n-C18:0) (periplasm) | H2O + Phosphatidylethanolamine (dioctadecanoyl, n-C18:0) -> 2-Acyl-sn-glycero-3-phosphoethanolamine (n-C18:0) + H+ + Octadecanoate (n-C18:0) | periplasm | 3.1.1.32 | - | -
PLIPA1E181pp: Phospholipase A1 (phosphatidylethanolamine, n-C18:1) (periplasm) | H2O + Phosphatidylethanolamine (dioctadec-11-enoyl, n-C18:1) -> 2-Acyl-sn-glycero-3-phosphoethanolamine (n-C18:1) + H+ + Octadecenoate (n-C18:1) | periplasm | - | - | -
PLIPA1G181pp: Phospholipase A1 (phosphatidylglycerol, n-C18:1) (periplasm) | H2O + Phosphatidylglycerol (dioctadec-11-enoyl, n-C18:1) -> 2-Acyl-sn-glycero-3-phosphoglycerol (n-C18:1) + H+ + Octadecenoate (n-C18:1) | periplasm | - | - | -
PLIPA2A120pp: Phospholipase A2 (phosphatidate, n-C12:0) (periplasm) | H2O + 1,2-didodecanoyl-sn-glycerol 3-phosphate -> 1-dodecanoyl-sn-glycerol 3-phosphate + Dodecanoate (n-C12:0) + H+ | periplasm | 3.1.1.4 | - | -
LPLIPAL1A120pp: Lysophospholipase L1 (2-acylglycerophosphotidate, n-C12:0) (periplasm) | 1-dodecanoyl-sn-glycerol 3-phosphate + H2O -> Dodecanoate (n-C12:0) + Glycerol 3-phosphate + H+ | periplasm | 3.1.1.5 | - | -
PLIPA2A160pp: Phospholipase A2 (phosphatidate, n-C16:0) (periplasm) | H2O + 1,2-dihexadecanoyl-sn-glycerol 3-phosphate -> 1-hexadecanoyl-sn-glycerol 3-phosphate + H+ + Hexadecanoate (n-C16:0) | periplasm | 3.1.1.4 | - | -
LPLIPAL1A160pp: Lysophospholipase L1 (2-acylglycerophosphotidate, n-C16:0) (periplasm) | 1-hexadecanoyl-sn-glycerol 3-phosphate + H2O -> Glycerol 3-phosphate + H+ + Hexadecanoate (n-C16:0) | periplasm | 3.1.1.5 | - | -
PLIPA2E120pp: Phospholipase A2 (phosphatidylethanolamine, n-C12:0) (periplasm) | H2O + Phosphatidylethanolamine (didodecanoyl, n-C12:0) -> 1-Acyl-sn-glycero-3-phosphoethanolamine (n-C12:0) + Dodecanoate (n-C12:0) + H+ | periplasm | - | - | -
LPLIPAL1E120pp: Lysophospholipase L1 (2-acylglycerophosphoethanolamine, n-C12:0) (periplasm) | 1-Acyl-sn-glycero-3-phosphoethanolamine (n-C12:0) + H2O -> Dodecanoate (n-C12:0) + Sn-Glycero-3-phosphoethanolamine + H+ | periplasm | - | - | -
PLIPA2E140pp: Phospholipase A2 (phosphatidylethanolamine, n-C14:0) (periplasm) | H2O + Phosphatidylethanolamine (ditetradecanoyl, n-C14:0) -> 1-Acyl-sn-glycero-3-phosphoethanolamine (n-C14:0) + H+ + Tetradecanoate (n-C14:0) | periplasm | - | - | -
LPLIPAL1E140pp: Lysophospholipase L1 (2-acylglycerophosphoethanolamine, n-C14:0) (periplasm) | 1-Acyl-sn-glycero-3-phosphoethanolamine (n-C14:0) + H2O -> Sn-Glycero-3-phosphoethanolamine + H+ + Tetradecanoate (n-C14:0) | periplasm | - | - | -
PLIPA2G140pp: Phospholipase A2 (phosphatidylglycerol, n-C14:0) (periplasm) | H2O + Phosphatidylglycerol (ditetradecanoyl, n-C14:0) -> 1-Acyl-sn-glycero-3-phosphoglycerol (n-C14:0) + H+ + Tetradecanoate (n-C14:0) | periplasm | - | - | -
LPLIPAL1G140pp: Lysophospholipase L1 (2-acylglycerophosphoglycerol, n-C14:0) (periplasm) | 1-Acyl-sn-glycero-3-phosphoglycerol (n-C14:0) + H2O -> Glycerophosphoglycerol + H+ + Tetradecanoate (n-C14:0) | periplasm | - | - | -
PLIPA2G161pp: Phospholipase A2 (phosphatidylglycerol, n-C16:1) (periplasm) | H2O + Phosphatidylglycerol (dihexadec-9-enoyl, n-C16:1) -> 1-Acyl-sn-glycero-3-phosphoglycerol (n-C16:1) + H+ + Hexadecenoate (n-C16:1) | periplasm | - | - | -
LPLIPAL1G161pp: Lysophospholipase L1 (2-acylglycerophosphoglycerol, n-C16:1) (periplasm) | 1-Acyl-sn-glycero-3-phosphoglycerol (n-C16:1) + H2O -> Glycerophosphoglycerol + H+ + Hexadecenoate (n-C16:1) | periplasm | - | - | -

Genes: WP_044642588.1, WP_044640257.1, WP_052807335.1, WP_044640253.1, WP_044642383.1, WP_044641168.1, WP_044642694.1, WP_044640252.1, WP_044640211.1, WP_044642446.1, WP_044640483.1, WP_082050475.1, WP_044642244.1, WP_044641855.1